Cardiolipin Biosynthesis CL(22:5(7Z,10Z,13Z,16Z,19Z)/16:0/20:4(5Z,8Z,11Z,14Z)/18:4(6Z,9Z,12Z,15Z)) (SMP0683626)

Organism: Rattus norvegicus
Category: Metabolite Pathway / Metabolic

Summary:
Cardiolipin (CL) is an important component of the inner mitochondrial membrane where it constitutes about 20% of the total lipid composition. It is essential for the optimal function of numerous enzymes that are involved in mitochondrial energy metabolism (Wikipedia). Cardiolipin biosynthesis occurs mainly in the mitochondria, but there also exists an alternative synthesis route for CDP-diacylglycerol that takes place in the endoplasmic reticulum. This second route may supplement this pathway. All membrane-localized enzymes are coloured dark green in the image. First, dihydroxyacetone phosphate (or glycerone phosphate) from glycolysis is used by the cytosolic enzyme glycerol-3-phosphate dehydrogenase [NAD(+)] to synthesize sn-glycerol 3-phosphate. Second, the mitochondrial outer membrane enzyme glycerol-3-phosphate acyltransferase esterifies an acyl-group to the sn-1 position of sn-glycerol 3-phosphate to form 1-acyl-sn-glycerol 3-phosphate (lysophosphatidic acid or LPA). Third, the enzyme 1-acyl-sn-glycerol-3-phosphate acyltransferase converts LPA into phosphatidic acid (PA or 1,2-diacyl-sn-glycerol 3-phosphate) by esterifying an acyl-group to the sn-2 position of the glycerol backbone. PA is then transferred to the inner mitochondrial membrane to continue cardiolipin synthesis. Fourth, magnesium-dependent phosphatidate cytidylyltransferase catalyzes the conversion of PA into CDP-diacylglycerol. Fifth, CDP-diacylglycerol--glycerol-3-phosphate 3-phosphatidyltransferase synthesizes phosphatidylglycerophosphate (PGP). Sixth, phosphatidylglycerophosphatase and protein-tyrosine phosphatase dephosphorylates PGP to form phosphatidylglycerol (PG). Last, cardiolipin synthase catalyzes the synthesis of cardiolipin by transferring a phosphatidyl group from a second CDP-diacylglycerol to PG. It requires a divalent metal cation cofactor.

References:
PMID 15057822, PMID 22673903, PMID 15489334, PMID 15632090